KBase model GCF_000022005.1: Starch and sucrose metabolism
Organism: Caulobacter vibrioides NA1000
3 reactions and 11 genes.
The model file names no subsystems; reactions are grouped by the subsystem or pathway that their identifiers have in BiGG, VMH, KEGG or MetaCyc, so a group may be only a fragment of its pathway.

reaction | equation | compartment | EC | gene rule | PMID
maltose glucohydrolase | H2O + Maltose -> 2 D-Glucose | cytosol | 3.2.1.20 | CCNA_00831 and CCNA_00838 and CCNA_02368 and CCNA_02369 | -
cellobiose glucohydrolase | H2O + CELB -> 2 beta-D-Glucose | cytosol | 3.2.1.21 | (CCNA_01832 and CCNA_01162 and CCNA_03149 and CCNA_01019 and CCNA_02220) or (CCNA_00839 and celD [CCNA_02131]) | -
cellobiose glucohydrolase | H2O + CELB -> 2 D-Glucose | cytosol | 3.2.1.21, 3.2.1.74 | CCNA_01832 and CCNA_01162 and CCNA_03149 and CCNA_01019 and CCNA_02220 | -